TCA cycle in an organism or community that the file does not name
Subsystem of 25571 (SBRG/Pseudomonas_putida_GEMs), a genome-scale metabolic model of an organism or community that the file does not name. It holds 3 reactions and 4 genes.
The model file names no subsystems; reactions are grouped by the subsystem or pathway that their identifiers have in BiGG, VMH, KEGG or MetaCyc, so a group may be only a fragment of its pathway.

- ATP + Bicarbonate + Pyruvate -> ADP + H+ + Oxaloacetate + Phosphate in the cytosol. pyruvate carboxylase (EC 6.4.1.1), encoded by PP_5347 and PP_5346.
- Dihydrolipoamide + NAD+ <-> H+ + Lipoamide + NADH in the cytosol. Pyruvate dehydrogenase dihydrolipoamide dehydrogenase reversible (EC 1.8.1.4), encoded by PP_5366.
- 2-Oxoglutarate + H+ + Lipoamide -> CO2 + S Succinyldihydrolipoamide in the cytosol. oxoglutarate dehydrogenase lipoamide (EC 1.2.4.2), encoded by sucA [PP_4189].